One subsystem of AGORA2 Clostridium jeddahtimonense CL 2, a genome-scale metabolic model of Clostridium jeddahtimonense CL 2, version 2.01: 10 reactions and 10 genes.

1. 3-deoxy-D-arabino-heptulosonate 7-phosphate synthetase, EC 4.1.2.15
   D-Erythrose 4-phosphate + H2O + Phosphoenolpyruvate → 2-Dehydro-3-deoxy-D-arabino-heptonate 7-phosphate + phosphate  (cytosol)
   Genes: unknown gene and (Clostridium_jeddahtimonense_CL_2.RAST.CDS.3450 or Clostridium_jeddahtimonense_CL_2.RAST.CDS.3458) and unknown gene

2. 3-dehydroquinate synthase, EC 4.2.3.4
   2-Dehydro-3-deoxy-D-arabino-heptonate 7-phosphate → 3-Dehydroquinate + phosphate  (cytosol)
   Genes: Clostridium_jeddahtimonense_CL_2.RAST.CDS.3457

3. 3-dehydroquinate dehydratase, irreversible, EC 4.2.1.10
   3-Dehydroquinate → 3-Dehydroshikimate + H2O  (cytosol)
   Genes: Clostridium_jeddahtimonense_CL_2.RAST.CDS.3451

4. shikimate dehydrogenase, EC 1.1.1.25
   3-Dehydroshikimate + H+ + NADPH ⇌ NADP+ + Shikimate  (cytosol)
   Genes: Clostridium_jeddahtimonense_CL_2.RAST.CDS.3453

5. shikimate kinase, EC 2.7.1.71
   ATP + Shikimate → ADP + H+ + Shikimate 5-phosphate  (cytosol)
   Genes: Clostridium_jeddahtimonense_CL_2.RAST.CDS.3452

6. 3-phosphoshikimate 1-carboxyvinyltransferase, EC 2.5.1.19
   Phosphoenolpyruvate + Shikimate 5-phosphate ⇌ 5-O-(1-Carboxyvinyl)-3-phosphoshikimate + phosphate  (cytosol)
   Genes: Clostridium_jeddahtimonense_CL_2.RAST.CDS.3456

7. chorismate synthase, EC 4.2.3.5
   5-O-(1-Carboxyvinyl)-3-phosphoshikimate → chorismate + phosphate  (cytosol)
   Genes: Clostridium_jeddahtimonense_CL_2.RAST.CDS.3455

8. L-arogenate:2-oxoglutarate aminotransferase, EC 2.6.1.57
   L-Arogenate + Oxaloacetate ⇌ L-aspartate + Prephenate  (cytosol)
   Genes: Clostridium_jeddahtimonense_CL_2.RAST.CDS.2027

9. prephenate dehydratase, EC 4.2.1.51
   H+ + Prephenate → CO2 + H2O + keto-phenylpyruvate  (cytosol)
   Genes: Clostridium_jeddahtimonense_CL_2.RAST.CDS.3454

10. Phenylalanine Transaminase, EC 2.6.1.1, 2.6.1.42, 2.6.1.5, 2.6.1.57, 2.6.1.58, 2.6.1.9
   2-Oxoglutarate + L-phenylalanine ⇌ L-glutamate + keto-phenylpyruvate  (cytosol)
   Genes: Clostridium_jeddahtimonense_CL_2.RAST.CDS.2027

Genes: Clostridium_jeddahtimonense_CL_2.RAST.CDS.3455, Clostridium_jeddahtimonense_CL_2.RAST.CDS.3450, Clostridium_jeddahtimonense_CL_2.RAST.CDS.3458, Clostridium_jeddahtimonense_CL_2.RAST.CDS.3457, Clostridium_jeddahtimonense_CL_2.RAST.CDS.3451, Clostridium_jeddahtimonense_CL_2.RAST.CDS.2027, Clostridium_jeddahtimonense_CL_2.RAST.CDS.3454, Clostridium_jeddahtimonense_CL_2.RAST.CDS.3456, Clostridium_jeddahtimonense_CL_2.RAST.CDS.3453, Clostridium_jeddahtimonense_CL_2.RAST.CDS.3452

Subsystem: Phenylalanine metabolism